bin39_SPAdes_re-assembly_contigs.fa_assembly.RAST.mdl (vicru93/Community-scale-metabolic-modelling-in-AD): Amino sugar and nucleotide sugar metabolism
Organism: an organism or community that the file does not name
11 reactions and 19 genes.
The model file names no subsystems; reactions are grouped by the subsystem or pathway that their identifiers have in BiGG, VMH, KEGG or MetaCyc, so a group may be only a fragment of its pathway.

1. CDPglucose 4,6-hydro-lyase, EC 4.2.1.45
   CDP-glucose => H2O + CDP-4-dehydro-6-deoxy-D-glucose  (cytosol)
   Genes: bin39_SPAdes_re-assembly_contigs.fa_assembly.RAST.CDS.375 and bin39_SPAdes_re-assembly_contigs.fa_assembly.RAST.CDS.375_mRNA

2. N-Acetyl-D-glucosamine-6-phosphate amidohydrolase, EC 3.5.1.25
   H2O + N-Acetyl-D-glucosamine 6-phosphate <=> Acetate + D-Glucosamine phosphate  (cytosol)
   Genes: bin39_SPAdes_re-assembly_contigs.fa_assembly.RAST.CDS.36_mRNA and bin39_SPAdes_re-assembly_contigs.fa_assembly.RAST.CDS.36

3. D-glucosamine-6-phosphate aminohydrolase (ketol isomerizing), EC 3.5.99.6
   H2O + D-Glucosamine phosphate => NH3 + D-fructose-6-phosphate  (cytosol)
   Genes: bin39_SPAdes_re-assembly_contigs.fa_assembly.RAST.CDS.349 and bin39_SPAdes_re-assembly_contigs.fa_assembly.RAST.CDS.349_mRNA

4. D-Glucosamine 1-phosphate 1,6-phosphomutase, EC 5.4.2.10
   D-Glucosamine1-phosphate <=> D-Glucosamine phosphate  (cytosol)
   Genes: bin39_SPAdes_re-assembly_contigs.fa_assembly.RAST.CDS.40

5. UDP-N-acetylmuramate:NADP+ oxidoreductase, EC 1.3.1.98, 1.1.1.158
   NADP + UDP-MurNAc <=> NADPH + H+ + UDP-N-acetylglucosamine enolpyruvate  (cytosol)
   Genes: (bin39_SPAdes_re-assembly_contigs.fa_assembly.RAST.CDS.1458_mRNA and bin39_SPAdes_re-assembly_contigs.fa_assembly.RAST.CDS.1458) or bin39_SPAdes_re-assembly_contigs.fa_assembly.RAST.CDS.1458

6. N-Acetyl-D-glucosamine 1-phosphate 1,6-phosphomutase, EC 5.4.2.3
   N-Acetyl-D-glucosamine 6-phosphate => N-Acetyl-D-glucosamine1-phosphate  (cytosol)

7. UTP:N-acetyl-alpha-D-glucosamine-1-phosphate uridylyltransferase, EC 2.7.7.23
   UTP + N-Acetyl-D-glucosamine1-phosphate => PPi + UDP-N-acetylglucosamine  (cytosol)

8. UDP-N-acetyl-D-glucosamine 2-epimerase, EC 3.2.1.183, 5.1.3.14
   H2O + UDP-N-acetylglucosamine => UDP + N-Acetyl-D-mannosamine  (cytosol)
   Genes: bin39_SPAdes_re-assembly_contigs.fa_assembly.RAST.CDS.1308 and bin39_SPAdes_re-assembly_contigs.fa_assembly.RAST.CDS.1308_mRNA and bin39_SPAdes_re-assembly_contigs.fa_assembly.RAST.CDS.566 and bin39_SPAdes_re-assembly_contigs.fa_assembly.RAST.CDS.566_mRNA and bin39_SPAdes_re-assembly_contigs.fa_assembly.RAST.CDS.705 and bin39_SPAdes_re-assembly_contigs.fa_assembly.RAST.CDS.705_mRNA

9. UDP-N-acetyl-D-glucosamine 2-epimerase, EC 5.1.3.14
   UDP-N-acetylglucosamine <=> UDP-N-acetyl-D-mannosamine  (cytosol)
   Genes: bin39_SPAdes_re-assembly_contigs.fa_assembly.RAST.CDS.1308 and bin39_SPAdes_re-assembly_contigs.fa_assembly.RAST.CDS.1308_mRNA and bin39_SPAdes_re-assembly_contigs.fa_assembly.RAST.CDS.566 and bin39_SPAdes_re-assembly_contigs.fa_assembly.RAST.CDS.566_mRNA and bin39_SPAdes_re-assembly_contigs.fa_assembly.RAST.CDS.705 and bin39_SPAdes_re-assembly_contigs.fa_assembly.RAST.CDS.705_mRNA

10. Phosphoenolpyruvate:UDP-N-acetyl-D-glucosamine 1-carboxyvinyl-transferase, EC 2.5.1.7
   UDP-N-acetylglucosamine + Phosphoenolpyruvate => Phosphate + UDP-N-acetylglucosamine enolpyruvate  (cytosol)
   Genes: bin39_SPAdes_re-assembly_contigs.fa_assembly.RAST.CDS.1652_mRNA and bin39_SPAdes_re-assembly_contigs.fa_assembly.RAST.CDS.1652 and bin39_SPAdes_re-assembly_contigs.fa_assembly.RAST.CDS.204 and bin39_SPAdes_re-assembly_contigs.fa_assembly.RAST.CDS.204_mRNA

11. UDP-N-acetyl-D-glucosamine 4-epimerase, EC 5.1.3.2, 5.1.3.7
   UDP-N-acetylglucosamine => UDP-N-acetyl-D-galactosamine  (cytosol)